beta-Alanine metabolism in an organism or community that the file does not name
Subsystem of iCZ870_CGXII (zhangxinyuya/ecCZ870), a genome-scale metabolic model of an organism or community that the file does not name. It holds 5 reactions and 6 genes.
The model file names no subsystems; reactions are grouped by the subsystem or pathway that their identifiers have in BiGG, VMH, KEGG or MetaCyc, so a group may be only a fragment of its pathway.

1. L-aspartate 1-carboxy-lyase (beta-alanine-forming) (rxn00346_c), EC 4.1.1.11
   L-Aspartate + H+ => CO2 + beta-Alanine  (cytosol)
   Genes: panD [CEY17_RS00825]

2. 3-aminopropanal:NAD+ oxidoreductase (rxn00653_c), EC 1.2.1.-
   NADH + 2 H+ + beta-Alanine <=> H2O + NAD + 3-Aminopropanal  (cytosol)
   Genes: CEY17_RS14235

3. N-Acetyl-beta-alanine amidohydrolase (rxn00658_c), EC 3.5.1.21
   H2O + N-Acetyl-beta-alanine <=> Acetate + beta-Alanine  (cytosol)
   Genes: CEY17_RS13520

4. (R)-Pantoate:beta-alanine ligase (AMP-forming) (rxn01791_c), EC 6.3.2.1
   ATP + beta-Alanine + Pantoate => PPi + AMP + 2 H+ + PAN  (cytosol)
   Genes: panC [CEY17_RS00725]

5. 3-Oxopropanoate:NAD+ oxidoreductase (decarboxylating, CoA-acetylating) (rxn00501_c), EC 1.2.1.18
   NAD + CoA + 3-Oxopropanoate => NADH + CO2 + Acetyl-CoA  (cytosol)
   Genes: CEY17_RS00960 or CEY17_RS03040

Genes: panD, CEY17_RS00960, CEY17_RS03040, CEY17_RS14235, CEY17_RS13520, panC